# Acarbose and validamycin biosynthesis - Streptomyces sp. 4F
KEGG pathway strf00525
Organism: Streptomyces sp. 4F (Prokaryotes > Bacteria > Actinomycetota > Streptomyces)
The steps and any description are KEGG's general ones. This genome's genes are matched to them by orthology.
Class: Metabolism > Biosynthesis of other secondary metabolites

## Reactions
* D-Glucose 1-phosphate => dTDP-glucose. dTTP + D-Glucose 1-phosphate <=> Diphosphate + dTDP-glucose (R02328, EC 2.7.7.24). Catalysed by glucose-1-phosphate thymidylyltransferase: ASR50_26725.
* dTDP-glucose => dTDP-4-oxo-6-deoxy-D-glucose. dTDP-glucose <=> dTDP-4-oxo-6-deoxy-D-glucose + H2O (R06513, EC 4.2.1.46). Catalysed by dTDP-glucose 4,6-dehydratase: ASR50_04020, ASR50_26720.
